AGORA2 Staphylococcus warneri SG1: Glycerophospholipid metabolism (part 1 of 2)
Organism: Staphylococcus warneri SG1
162 reactions and 27 genes.

reaction | equation | compartment | EC | gene rule | PMID
AIHPDCOATA: 14-methyl-hexa-decanoyl-ACP[acyl-carrier-protein] transferase | 14-methyl-hexa-decanoyl-ACP + Coenzyme A <=> acyl carrier protein + fa12coa,Anteiso-C17:0 CoA Anteisoheptadecanoyl-CoA | cytosol | 2.3.1.180 | g.31042.CDS.1850 | -
2MBCOATA: 2-methylbutanoyl-CoA[acyl-carrier-protein] transferase | 2-methylbutanoyl-CoA(4-) + acyl carrier protein <=> 2-methylbutanoyl-ACP,2-methylbutyryl-ACP + Coenzyme A | cytosol | 2.3.1.180 | g.31042.CDS.1850 | -
AIPDCOATA: 12-methyl-tetra-decanoyl-ACP[acyl-carrier-protein] transferase | 12-methyl-tetra-decanoyl-ACP + Coenzyme A <=> acyl carrier protein + fa4coa,Anteiso-C15:0 CoA Anteisopentadecanoyl-CoA | cytosol | 2.3.1.180 | g.31042.CDS.1850 | -
IBCOATA: 2-methylpropionyl-CoA[acyl-carrier-protein] transferase | acyl carrier protein + isobutyryl-CoA(4-) <=> 2-methylpropionyl-ACP,isobutyryl-ACP + Coenzyme A | cytosol | 2.3.1.180 | g.31042.CDS.1850 | -
IHDCOATA: 14-methyl-pentadecanoyl-ACP[acyl-carrier-protein] transferase | 14-methyl-pentadecanoyl-ACP + Coenzyme A <=> acyl carrier protein + fa6coa,Iso-C16:0 CoA Isohexadecanoyl-CoA | cytosol | 2.3.1.180 | g.31042.CDS.1850 | -
IHPDCOATA: 15-methyl-hexa-decanoyl-ACP[acyl-carrier-protein] transferase | 15-methyl-hexa-decanoyl-ACP + Coenzyme A <=> acyl carrier protein + fa11coa, Iso-C17:0 CoA Isoheptadecanoyl-CoA | cytosol | 2.3.1.180 | g.31042.CDS.1850 | -
IPDCOATA: 13-methyl-tetra-decanoyl-ACP[acyl-carrier-protein] transferase | 13-methyl-tetra-decanoyl-ACP + Coenzyme A <=> acyl carrier protein + fa3coa,Iso-C15:0 CoA Isopentadecanoyl-CoA | cytosol | 2.3.1.180 | g.31042.CDS.1850 | -
ITDCOATA: 12-methyl-tridecanoyl-ACP[acyl-carrier-protein] transferase | 12-methyl-tridecanoyl-ACP + Coenzyme A <=> acyl carrier protein + fa1coa,Iso-C14:0 CoA Isotetradecanoyl-CoA | cytosol | 2.3.1.180 | g.31042.CDS.1850 | -
IVCOATA: 3-methylbutanoyl-CoA[acyl-carrier-protein] transferase | acyl carrier protein + Isovaleryl-CoA <=> 3-methylbutanoyl-ACP,isovaleryl-ACP + Coenzyme A | cytosol | 2.3.1.180 | g.31042.CDS.1850 | -
PMTCOATA: hexadecanoyl-ACP[acyl-carrier-protein] transferase | Coenzyme A + Palmitoyl-ACP (n-C16:0ACP) <=> acyl carrier protein + Palmitoyl-CoA (n-C16:0CoA) | cytosol | 2.3.1.180 | g.31042.CDS.1850 | -
STCOATA: stearyl-ACP[acyl-carrier-protein] transferase | Coenzyme A + Octadecanoyl-ACP (n-C18:0ACP) <=> acyl carrier protein + Stearoyl-CoA (n-C18:0CoA) | cytosol | 2.3.1.180 | g.31042.CDS.1850 | -
TDCOATA: tetradecanoyl-ACP[acyl-carrier-protein] transferase | Coenzyme A + Myristoyl-ACP (n-C14:0ACP) <=> acyl carrier protein + Tetradecanoyl-CoA (n-C14:0CoA) | cytosol | 2.3.1.180 | g.31042.CDS.1850 | -
ACOAAGPAT140: myristoyl-1-acylglycerol-3-phosphate O-acyltransferase | 1-tetradecanoyl-sn-glycerol 3-phosphate + Tetradecanoyl-CoA (n-C14:0CoA) => Coenzyme A + 1,2-ditetradecanoyl-sn-glycerol 3-phosphate | cytosol | 2.3.1.51 | g.31042.CDS.1391 | -
DASYN140: CDP-diacylglycerol synthetase (n-C14:0) | CTP + proton + 1,2-ditetradecanoyl-sn-glycerol 3-phosphate => CDP-1,2-ditetradecanoylglycerol + Diphosphate | cytosol | 2.7.7.41 | g.31042.CDS.1616 | -
PGSA140: Phosphatidylglycerol synthase (n-C14:0) | CDP-1,2-ditetradecanoylglycerol + Glycerol 3-phosphate => CMP + proton + Phosphatidylglycerophosphate (ditetradecanoyl, n-C14:0) | cytosol | 2.7.8.5 | g.31042.CDS.1693 | -
ACOAAGPAT180: stearoyl-1-acylglycerol-3-phosphate O-acyltransferase | 1-octadecanoyl-sn-glycerol 3-phosphate + Stearoyl-CoA (n-C18:0CoA) => Coenzyme A + 1,2-dioctadecanoyl-sn-glycerol 3-phosphate | cytosol | 2.3.1.51 | g.31042.CDS.1391 | -
DASYN180: CDP-diacylglycerol synthetase (n-C18:0) | CTP + proton + 1,2-dioctadecanoyl-sn-glycerol 3-phosphate => CDP-1,2-dioctadecanoylglycerol + Diphosphate | cytosol | 2.7.7.41 | g.31042.CDS.1616 | -
PGSA180: Phosphatidylglycerol synthase (n-C18:0) | CDP-1,2-dioctadecanoylglycerol + Glycerol 3-phosphate => CMP + proton + Phosphatidylglycerophosphate (dioctadecanoyl, n-C18:0) | cytosol | 2.7.8.5 | g.31042.CDS.1693 | -
PGPP180: phosphatidylglycerol phosphate phosphatase (n-C18:0) | Water + Phosphatidylglycerophosphate (dioctadecanoyl, n-C18:0) => Phosphatidylglycerol (dioctadecanoyl, n-C18:0) + hydrogenphosphate | cytosol | 3.1.3.27 | - | -
CLPNS180: stearoyl-cardiolipin synthase | 2 Phosphatidylglycerol (dioctadecanoyl, n-C18:0) <=> cardiolipin (tetraoctadecanoyl, n-C18:0) + Glycerol | cytosol | 2.7.8.- | g.31042.CDS.990 or g.31042.CDS.296 | -
CLPNS140: myristoyl-cardiolipin synthase | 2 Phosphatidylglycerol (ditetradecanoyl, n-C14:0) <=> cardiolipin (tetratetradecanoyl, n-C14:0) + Glycerol | cytosol | 2.7.8.- | g.31042.CDS.990 or g.31042.CDS.296 | -
CLPNS160: palmitoyl-cardiolipin synthase | 2 Phosphatidylglycerol (dihexadecanoyl, n-C16:0) <=> cardiolipin (tetrahexadecanoyl, n-C16:0) + Glycerol | cytosol | 2.7.8.- | g.31042.CDS.296 or g.31042.CDS.990 | -
CLPNSAI15: anteisopentadecanoyl-cardiolipin synthase | 2 Phosphatidylglycerol (12-methyl-tetradecanoyl, anteiso-C15) <=> cardiolipin (12-methyl-tetradecanoyl, anteiso-C15) + Glycerol | cytosol | 2.7.8.- | g.31042.CDS.296 or g.31042.CDS.990 | -
CLPNSAI17: anteisoheptadecanoyl-cardiolipin synthase | 2 Phosphatidylglycerol (14-methyl-hexadecanoyl, anteiso-C17) <=> cardiolipin (14-methyl-hexadecanoyl, anteiso-C17) + Glycerol | cytosol | 2.7.8.- | g.31042.CDS.296 or g.31042.CDS.990 | -
CLPNSI14: isotetradecanoyl-cardiolipin synthase | 2 Phosphatidylglycerol (12-methyltridecanoyl, iso-C14) <=> cardiolipin (12-methyl-tridecanoyl, iso-C14) + Glycerol | cytosol | 2.7.8.- | g.31042.CDS.990 or g.31042.CDS.296 | -
CLPNSI15: isopentadecanoyl-cardiolipin synthase | 2 Phosphatidylglycerol (13-methyltetradecanoyl, iso-C15) <=> cardiolipin (13-methyl-tetradecanoyl, iso-C15) + Glycerol | cytosol | 2.7.8.- | g.31042.CDS.296 or g.31042.CDS.990 | -
CLPNSI16: isohexadecanoyl-cardiolipin synthase | 2 Phosphatidylglycerol (14-methylpentadecanoyl, iso-C16) <=> cardiolipin (14-methyl-pentadecanoyl, iso-C16) + Glycerol | cytosol | 2.7.8.- | g.31042.CDS.296 or g.31042.CDS.990 | -
CLPNSI17: isoheptadecanoyl-cardiolipin synthase | 2 Phosphatidylglycerol (15-methyl-hexadecanoyl, iso-C17) <=> cardiolipin (15-methyl-hexadecanoyl, iso-C17) + Glycerol | cytosol | 2.7.8.- | g.31042.CDS.296 or g.31042.CDS.990 | -
GLYK: Glycerol Kinase | ATP + Glycerol => ADP + Glycerol 3-phosphate + proton | cytosol | 2.7.1.30 | g.31042.CDS.1763 | -
G3PAT120: glycerol-3-phosphate acyltransferase (C12:0) | Dodecanoyl-ACP (n-C12:0ACP) + Glycerol 3-phosphate => 1-acyl-sn-glycerol 3-phosphate(2-) + acyl carrier protein | cytosol | 2.3.1.15 | g.31042.CDS.1435 and g.31042.CDS.1111 | -
AGPAT120: 1-tetradecanoyl-sn-glycerol 3-phosphate O-acyltransferase (n-C12:0) | 1-acyl-sn-glycerol 3-phosphate(2-) + Dodecanoyl-ACP (n-C12:0ACP) => acyl carrier protein + 1,2-didodecanoyl-sn-glycerol 3-phosphate | cytosol | 2.3.1.51 | g.31042.CDS.1391 | -
DASYN120: CDP-diacylglycerol synthetase (n-C12:0) | CTP + proton + 1,2-didodecanoyl-sn-glycerol 3-phosphate => CDP-1,2-didodecanoylglycerol + Diphosphate | cytosol | 2.7.7.41 | g.31042.CDS.1616 | -
PGSA120: Phosphatidylglycerol synthase (n-C12:0) | CDP-1,2-didodecanoylglycerol + Glycerol 3-phosphate => CMP + proton + Phosphatidylglycerophosphate (didodecanoyl, n-C12:0) | cytosol | 2.7.8.5 | g.31042.CDS.1693 | -
LPLIPAL1A120: Lysophospholipase L1 (2-acylglycerophosphotidate, n-C12:0) | 1-acyl-sn-glycerol 3-phosphate(2-) + Water => laurate + Glycerol 3-phosphate + proton | cytosol | 3.1.1.5 | g.31042.CDS.1653 or g.31042.CDS.247 or g.31042.CDS.1147 | -
G3PAT140: glycerol-3-phosphate acyltransferase (C14:0) | Glycerol 3-phosphate + Myristoyl-ACP (n-C14:0ACP) => 1-tetradecanoyl-sn-glycerol 3-phosphate + acyl carrier protein | cytosol | 2.3.1.15 | g.31042.CDS.1435 and g.31042.CDS.1111 | -
AGPAT140: 1-tetradecanoyl-sn-glycerol 3-phosphate O-acyltransferase (n-C14:0) | 1-tetradecanoyl-sn-glycerol 3-phosphate + Myristoyl-ACP (n-C14:0ACP) => acyl carrier protein + 1,2-ditetradecanoyl-sn-glycerol 3-phosphate | cytosol | 2.3.1.51 | g.31042.CDS.1391 | -
LPLIPAL1A140: Lysophospholipase L1 (2-acylglycerophosphotidate, n-C14:0) | 1-tetradecanoyl-sn-glycerol 3-phosphate + Water => Glycerol 3-phosphate + proton + tetradecanoate (n-C14:0) | cytosol | 3.1.1.5 | g.31042.CDS.1653 or g.31042.CDS.247 or g.31042.CDS.1147 | -
G3PAT141: glycerol-3-phosphate acyltransferase (C14:1) | Glycerol 3-phosphate + cis-tetradec-7-enoyl-[acyl-carrier protein] (n-C14:1) => 1-tetradec-7-enoyl-sn-glycerol 3-phosphate + acyl carrier protein | cytosol | 2.3.1.15 | g.31042.CDS.1435 and g.31042.CDS.1111 | -
AGPAT141: 1-tetradec-7-enoyl-sn-glycerol 3-phosphate O-acyltransferase (n-C14:1) | 1-tetradec-7-enoyl-sn-glycerol 3-phosphate + cis-tetradec-7-enoyl-[acyl-carrier protein] (n-C14:1) => acyl carrier protein + 1,2-ditetradec-7-enoyl-sn-glycerol 3-phosphate | cytosol | 2.3.1.51 | g.31042.CDS.1391 | -
DASYN141: CDP-diacylglycerol synthetase (n-C14:1) | CTP + proton + 1,2-ditetradec-7-enoyl-sn-glycerol 3-phosphate => CDP-1,2-ditetradec-7-enoylglycerol + Diphosphate | cytosol | 2.7.7.41 | g.31042.CDS.1616 | -
PGSA141: Phosphatidylglycerol synthase (n-C14:1) | CDP-1,2-ditetradec-7-enoylglycerol + Glycerol 3-phosphate => CMP + proton + Phosphatidylglycerophosphate (ditetradec-7-enoyl, n-C14:1) | cytosol | 2.7.8.5 | g.31042.CDS.1693 | -
LPLIPAL1A141: Lysophospholipase L1 (2-acylglycerophosphotidate, n-C14:1) | 1-tetradec-7-enoyl-sn-glycerol 3-phosphate + Water => Glycerol 3-phosphate + proton + tetradecenoate (n-C14:1) | cytosol | 3.1.1.5 | g.31042.CDS.247 or g.31042.CDS.1653 or g.31042.CDS.1147 | -
G3PAT160: glycerol-3-phosphate acyltransferase (C16:0) | Glycerol 3-phosphate + Palmitoyl-ACP (n-C16:0ACP) => 1-hexadecanoyl-sn-glycerol 3-phosphate + acyl carrier protein | cytosol | 2.3.1.15 | g.31042.CDS.1435 and g.31042.CDS.1111 | -
ACOAAGPAT160: palmitoyl-1-acylglycerol-3-phosphate O-acyltransferase | 1-hexadecanoyl-sn-glycerol 3-phosphate + Palmitoyl-CoA (n-C16:0CoA) => Coenzyme A + 1,2-dihexadecanoyl-sn-glycerol 3-phosphate | cytosol | 2.3.1.51 | g.31042.CDS.1391 | -
DASYN160: CDP-diacylglycerol synthetase (n-C16:0) | CTP + proton + 1,2-dihexadecanoyl-sn-glycerol 3-phosphate => CDP-1,2-dihexadecanoylglycerol + Diphosphate | cytosol | 2.7.7.41 | g.31042.CDS.1616 | -
PGSA160: Phosphatidylglycerol synthase (n-C16:0) | CDP-1,2-dihexadecanoylglycerol + Glycerol 3-phosphate => CMP + proton + Phosphatidylglycerophosphate (dihexadecanoyl, n-C16:0) | cytosol | 2.7.8.5 | g.31042.CDS.1693 | -
AGPAT160: 1-hexadecanoyl-sn-glycerol 3-phosphate O-acyltransferase (n-C16:0) | 1-hexadecanoyl-sn-glycerol 3-phosphate + Palmitoyl-ACP (n-C16:0ACP) => acyl carrier protein + 1,2-dihexadecanoyl-sn-glycerol 3-phosphate | cytosol | 2.3.1.51 | g.31042.CDS.1391 | -
LPLIPAL1A160: Lysophospholipase L1 (2-acylglycerophosphotidate, n-C16:0) | 1-hexadecanoyl-sn-glycerol 3-phosphate + Water => Glycerol 3-phosphate + proton + Hexadecanoate (n-C16:0) | cytosol | 3.1.1.5 | g.31042.CDS.1653 or g.31042.CDS.247 or g.31042.CDS.1147 | -
G3PAT161: glycerol-3-phosphate acyltransferase (C16:1) | Glycerol 3-phosphate + cis-hexadec-9-enoyl-[acyl-carrier protein] (n-C16:1) => 1-hexadec-9-enoyl-sn-glycerol 3-phosphate + acyl carrier protein | cytosol | 2.3.1.15 | g.31042.CDS.1435 and g.31042.CDS.1111 | -
AGPAT161: 1-hexadec-7-enoyl-sn-glycerol 3-phosphate O-acyltransferase (n-C16:1) | 1-hexadec-9-enoyl-sn-glycerol 3-phosphate + cis-hexadec-9-enoyl-[acyl-carrier protein] (n-C16:1) => acyl carrier protein + 1,2-dihexadec-9-enoyl-sn-glycerol 3-phosphate | cytosol | 2.3.1.51 | g.31042.CDS.1391 | -
DASYN161: CDP-diacylglycerol synthetase (n-C16:1) | CTP + proton + 1,2-dihexadec-9-enoyl-sn-glycerol 3-phosphate => CDP-1,2-dihexadec-9-enoylglycerol + Diphosphate | cytosol | 2.7.7.41 | g.31042.CDS.1616 | -
PGSA161: Phosphatidylglycerol synthase (n-C16:1) | CDP-1,2-dihexadec-9-enoylglycerol + Glycerol 3-phosphate => CMP + proton + Phosphatidylglycerophosphate (dihexadec-9-enoyl, n-C16:1) | cytosol | 2.7.8.5 | g.31042.CDS.1693 | -
LPLIPAL1A161: Lysophospholipase L1 (2-acylglycerophosphotidate, n-C16:1) | 1-hexadec-9-enoyl-sn-glycerol 3-phosphate + Water => Glycerol 3-phosphate + proton + Hexadecenoate (n-C16:1) | cytosol | 3.1.1.5 | g.31042.CDS.247 or g.31042.CDS.1653 or g.31042.CDS.1147 | -
G3PAT180: glycerol-3-phosphate acyltransferase (C18:0) | Glycerol 3-phosphate + Octadecanoyl-ACP (n-C18:0ACP) => 1-octadecanoyl-sn-glycerol 3-phosphate + acyl carrier protein | cytosol | 2.3.1.15 | g.31042.CDS.1111 and g.31042.CDS.1435 | -
AGPAT180: 1-octadecanoyl-sn-glycerol 3-phosphate O-acyltransferase (n-C18:0) | 1-octadecanoyl-sn-glycerol 3-phosphate + Octadecanoyl-ACP (n-C18:0ACP) => acyl carrier protein + 1,2-dioctadecanoyl-sn-glycerol 3-phosphate | cytosol | 2.3.1.51 | g.31042.CDS.1391 | -
PAPA180: Phosphatidate phosphatase (n-C18:0) | Water + 1,2-dioctadecanoyl-sn-glycerol 3-phosphate => 1,2-Diacyl-sn-glycerol (dioctadecanoyl, n-C18:0) + hydrogenphosphate | cytosol | 3.1.3.4 | - | -
DAGK180: diacylglycerol kinase (n-C18:0) | 1,2-Diacyl-sn-glycerol (dioctadecanoyl, n-C18:0) + ATP => ADP + proton + 1,2-dioctadecanoyl-sn-glycerol 3-phosphate | cytosol | 2.7.1.107 | g.31042.CDS.931 | -
LPLIPAL1A180: Lysophospholipase L1 (2-acylglycerophosphotidate, n-C18:0) | 1-octadecanoyl-sn-glycerol 3-phosphate + Water => Glycerol 3-phosphate + proton + octadecanoate (n-C18:0) | cytosol | 3.1.1.5 | g.31042.CDS.247 or g.31042.CDS.1653 or g.31042.CDS.1147 | -
G3PAT181: glycerol-3-phosphate acyltransferase (C18:1) | Glycerol 3-phosphate + cis-octadec-11-enoyl-[acyl-carrier protein] (n-C18:1) => 1-octadec-11-enoyl-sn-glycerol 3-phosphate + acyl carrier protein | cytosol | 2.3.1.15 | g.31042.CDS.1435 and g.31042.CDS.1111 | -
AGPAT181: 1-octadec-7-enoyl-sn-glycerol 3-phosphate O-acyltransferase (n-C18:1) | 1-octadec-11-enoyl-sn-glycerol 3-phosphate + cis-octadec-11-enoyl-[acyl-carrier protein] (n-C18:1) => acyl carrier protein + 1,2-dioctadec-11-enoyl-sn-glycerol 3-phosphate | cytosol | 2.3.1.51 | g.31042.CDS.1391 | -
DASYN181: CDP-diacylglycerol synthetase (n-C18:1) | CTP + proton + 1,2-dioctadec-11-enoyl-sn-glycerol 3-phosphate => CDP-1,2-dioctadec-11-enoylglycerol + Diphosphate | cytosol | 2.7.7.41 | g.31042.CDS.1616 | -
PGSA181: Phosphatidylglycerol synthase (n-C18:1) | CDP-1,2-dioctadec-11-enoylglycerol + Glycerol 3-phosphate => CMP + proton + Phosphatidylglycerophosphate (dioctadec-11-enoyl, n-C18:1) | cytosol | 2.7.8.5 | g.31042.CDS.1693 | -
LPLIPAL1A181: Lysophospholipase L1 (2-acylglycerophosphotidate, n-C18:1) | 1-octadec-11-enoyl-sn-glycerol 3-phosphate + Water => Glycerol 3-phosphate + proton + octadecenoate (n-C18:1) | cytosol | 3.1.1.5 | g.31042.CDS.1653 or g.31042.CDS.247 or g.31042.CDS.1147 | -
G3PATAI15: anteisopentadecanoyl-glycerol-3-phosphate O-acyltransferase | fa4coa,Anteiso-C15:0 CoA Anteisopentadecanoyl-CoA + Glycerol 3-phosphate + proton => 1-anteisopentadecanoyl-sn-glycerol 3-phosphate (12-methyl-tetradecanoyl, anteiso-C15) + Coenzyme A | cytosol | 2.3.1.15 | g.31042.CDS.1111 and g.31042.CDS.1435 | -
ACOAAGPATAI15: anteisopentadecanoyl-1-acylglycerol-3-phosphate O-acyltransferase | 1-anteisopentadecanoyl-sn-glycerol 3-phosphate (12-methyl-tetradecanoyl, anteiso-C15) + fa4coa,Anteiso-C15:0 CoA Anteisopentadecanoyl-CoA => Coenzyme A + proton + 1,2-dianteisopentadecanoyl-sn-glycerol 3-phosphate (12-methyl-tetradecanoyl, anteiso-C15) | cytosol | 2.3.1.51 | g.31042.CDS.1391 | -
DASYNAI15: anteisopentadecanoyl-phosphatidate cytidylyltransferase | CTP + proton + 1,2-dianteisopentadecanoyl-sn-glycerol 3-phosphate (12-methyl-tetradecanoyl, anteiso-C15) => CDP-1,2-dianteisopentadecanoylglycerol (12-methyl-tetradecanoyl, anteiso-C15) + Diphosphate | cytosol | 2.7.7.41 | g.31042.CDS.1616 | -
PGSAAI15: anteisopentadecanoyl-CDPdiacylglycerolsn-glycerol-3-phosphate 3-phosphatidyltransferase | CDP-1,2-dianteisopentadecanoylglycerol (12-methyl-tetradecanoyl, anteiso-C15) + Glycerol 3-phosphate => CMP + proton + Phosphatidylglycerophosphate (12-methyl-tetradecanoyl, anteiso-C15) | cytosol | 2.7.8.5 | g.31042.CDS.1693 | -
G3PATAI17: anteisoheptadecanoyl-glycerol-3-phosphate O-acyltransferase | fa12coa,Anteiso-C17:0 CoA Anteisoheptadecanoyl-CoA + Glycerol 3-phosphate => 1-anteisoheptadecanoyl-sn-glycerol 3-phosphate (14-methyl-hexadecanoyl, anteiso-C17) + Coenzyme A | cytosol | 2.3.1.15 | g.31042.CDS.1111 and g.31042.CDS.1435 | -
ACOAAGPATAI17: anteisoheptadecanoyl-1-acylglycerol-3-phosphate O-acyltransferase | 1-anteisoheptadecanoyl-sn-glycerol 3-phosphate (14-methyl-hexadecanoyl, anteiso-C17) + fa12coa,Anteiso-C17:0 CoA Anteisoheptadecanoyl-CoA => Coenzyme A + 1,2-dianteisoheptadecanoyl-sn-glycerol 3-phosphate (14-methyl-hexadecanoyl, anteiso-C17) | cytosol | 2.3.1.51 | g.31042.CDS.1391 | -
DASYNAI17: anteisoheptadecanoyl-phosphatidate cytidylyltransferase | CTP + proton + 1,2-dianteisoheptadecanoyl-sn-glycerol 3-phosphate (14-methyl-hexadecanoyl, anteiso-C17) => CDP-1,2-dianteisoheptadecanoylglycerol (14-methyl-hexadecanoyl, anteiso-C17) + Diphosphate | cytosol | 2.7.7.41 | g.31042.CDS.1616 | -
PGSAAI17: anteisoheptadecanoyl-CDPdiacylglycerolsn-glycerol-3-phosphate 3-phosphatidyltransferase | CDP-1,2-dianteisoheptadecanoylglycerol (14-methyl-hexadecanoyl, anteiso-C17) + Glycerol 3-phosphate => CMP + proton + Phosphatidylglycerophosphate (14-methyl-hexadecanoyl, anteiso-C17) | cytosol | 2.7.8.5 | g.31042.CDS.1693 | -
PGPPAI17: anteisoheptadecanoyl-Phosphatidylglycerophosphate phosphohydrolase | Water + Phosphatidylglycerophosphate (14-methyl-hexadecanoyl, anteiso-C17) => Phosphatidylglycerol (14-methyl-hexadecanoyl, anteiso-C17) + hydrogenphosphate | cytosol | 3.1.3.27 | - | -
PSSAAI17: anteisoheptadecanoyl-CDPdiacylglycerol-serine O-phosphatidyltransferase | CDP-1,2-dianteisoheptadecanoylglycerol (14-methyl-hexadecanoyl, anteiso-C17) + L-serine => CMP + proton + Phosphatidylserine (14-methyl-hexadecanoyl, anteiso-C17) | cytosol | 2.7.8.8 | - | -
PSDAI17: anteisoheptadecanoyl-phosphatidylserine decarboxylase | proton + Phosphatidylserine (14-methyl-hexadecanoyl, anteiso-C17) => Carbon dioxide + Phosphatidylethanolamine (14-methyl-hexadecanoyl, anteiso-C17) | cytosol | 4.1.1.65 | - | -
PAAI17P: anteisoheptadecanoyl-phosphatidic acid phosphatase | Water + 1,2-dianteisoheptadecanoyl-sn-glycerol 3-phosphate (14-methyl-hexadecanoyl, anteiso-C17) => 1,2-Dianteisoheptadecanoyl-sn-glycerol + hydrogenphosphate | cytosol | 3.1.3.4 | - | -
AIHDUDPMG: anteisoheptadecanoyl-UDP-glucosyltransferase (monoglucosyl) | 1,2-Dianteisoheptadecanoyl-sn-glycerol + UDPglucose <=> proton + Monoglucosyl-1,2 dianteisoheptadecanoylglycerol + UDP | cytosol | - | g.31042.CDS.1275 | -
AIHDUPDG: anteisoheptadecanoyl-UDP-glucosyltransferase (diglucosyl) | Monoglucosyl-1,2 dianteisoheptadecanoylglycerol + UDPglucose <=> Diglucosyl-1,2 dianteisoheptadecanoylglycerol + proton + UDP | cytosol | - | g.31042.CDS.1275 | -
IAHDGK: anteisoheptadecanoyl-Diacylglycerol kinase | 1,2-Dianteisoheptadecanoyl-sn-glycerol + ATP => ADP + proton + 1,2-dianteisoheptadecanoyl-sn-glycerol 3-phosphate (14-methyl-hexadecanoyl, anteiso-C17) | cytosol | 2.7.1.107 | g.31042.CDS.931 | -
G3PATI14: isotetradecanoyl-glycerol-3-phosphate O-acyltransferase | Glycerol 3-phosphate + proton + fa1coa,Iso-C14:0 CoA Isotetradecanoyl-CoA => 1-isotetradecanoyl-sn-glycerol 3-phosphate (12-methyl-tridecanoyl, iso-C14) + Coenzyme A | cytosol | 2.3.1.15 | g.31042.CDS.1435 and g.31042.CDS.1111 | -
ACOAAGPATI14: isotetradecanoyl-1-acylglycerol-3-phosphate O-acyltransferase | 1-isotetradecanoyl-sn-glycerol 3-phosphate (12-methyl-tridecanoyl, iso-C14) + fa1coa,Iso-C14:0 CoA Isotetradecanoyl-CoA => Coenzyme A + proton + 1,2-diisotetradecanoyl-sn-glycerol 3-phosphate (12-methyl-tridecanoyl, iso-C14) | cytosol | 2.3.1.51 | g.31042.CDS.1391 | -
DASYNI14: isotetradecanoyl-phosphatidate cytidylyltransferase | CTP + proton + 1,2-diisotetradecanoyl-sn-glycerol 3-phosphate (12-methyl-tridecanoyl, iso-C14) => CDP-1,2-diisotetradecanoylglycerol (12-methyl-tridecanoyl, iso-C14) + Diphosphate | cytosol | 2.7.7.41 | g.31042.CDS.1616 | -
PGSAI14: isotetradecanoyl-CDPdiacylglycerolsn-glycerol-3-phosphate 3-phosphatidyltransferase | CDP-1,2-diisotetradecanoylglycerol (12-methyl-tridecanoyl, iso-C14) + Glycerol 3-phosphate => CMP + proton + Phosphatidylglycerophosphate (12-methyltridecanoyl, iso-C14) | cytosol | 2.7.8.5 | g.31042.CDS.1693 | -
G3PATI15: isopentadecanoyl-glycerol-3-phosphate O-acyltransferase | Glycerol 3-phosphate + proton + fa3coa,Iso-C15:0 CoA Isopentadecanoyl-CoA => 1-isopentadecanoyl-sn-glycerol 3-phosphate (13-methyl-tetradecanoyl, iso-C15) + Coenzyme A | cytosol | 2.3.1.15 | g.31042.CDS.1435 and g.31042.CDS.1111 | -